Pathway: Toluene degradation - Alcaligenes faecalis JQ135
KEGG pathway afq00623
Organism: Alcaligenes faecalis JQ135 (Prokaryotes > Bacteria > Betaproteobacteria > Alcaligenes)
Derived from the reference map by orthology, which does not show that the pathway is active here.
Class: Metabolism > Xenobiotics biodegradation and metabolism

[Reactions]
  Toluene => o-Cresol. Toluene + Oxygen + NADH + H+ <=> o-Cresol + NAD+ + H2O (R03560, EC 1.14.13.243). Catalysed by phenol/toluene 2-monooxygenase (NADH) P3/A3: AFA_08530; phenol/toluene 2-monooxygenase (NADH) P1/A1: AFA_08520; phenol/toluene 2-monooxygenase (NADH) P2/A2: AFA_08525; phenol/toluene 2-monooxygenase (NADH) P4/A4: AFA_08535; phenol/toluene 2-monooxygenase (NADH) P5/A5: AFA_08540; phenol/toluene 2-monooxygenase (NADH) P0/A0: AFA_08515.
  o-Cresol => 2,3-Dihydroxytoluene. o-Cresol + Oxygen + NADH + H+ <=> 2,3-Dihydroxytoluene + NAD+ + H2O (R03608, EC 1.14.13.243). Catalysed by phenol/toluene 2-monooxygenase (NADH) P3/A3: AFA_08530; phenol/toluene 2-monooxygenase (NADH) P1/A1: AFA_08520; phenol/toluene 2-monooxygenase (NADH) P2/A2: AFA_08525; phenol/toluene 2-monooxygenase (NADH) P4/A4: AFA_08535; phenol/toluene 2-monooxygenase (NADH) P5/A5: AFA_08540; phenol/toluene 2-monooxygenase (NADH) P0/A0: AFA_08515.
  4-Cresol => 4-Hydroxybenzaldehyde. 4-Cresol + 4 Oxidized azurin + H2O <=> 4-Hydroxybenzaldehyde + 4 Reduced azurin + 4 H+ (R02675, EC 1.17.9.1). Catalysed by 4-cresol dehydrogenase (hydroxylating) flavoprotein subunit: AFA_05565.
  4-Methylcatechol => 3-Methyl-cis,cis-hexadienedioate. 4-Methylcatechol + Oxygen <=> 3-Methyl-cis,cis-hexadienedioate (R05299, EC 1.13.11.1). Catalysed by catechol 1,2-dioxygenase: catA (AFA_08250).
  3-Methyl-cis,cis-hexadienedioate => 4-Methylmuconolactone. 4-Methylmuconolactone <=> 3-Methyl-cis,cis-hexadienedioate (R05300, EC 5.5.1.1). Catalysed by muconate cycloisomerase: AFA_08245.
  3-Methyl-cis,cis-hexadienedioate <=> 3-Methylmuconolactone (R09229, EC 5.5.1.1). Catalysed by muconate cycloisomerase: AFA_08245.
  2,4-Dimethylphenol => 4-Hydroxy-3-methylbenzaldehyde. 2,4-Dimethylphenol + 4 Oxidized azurin + H2O <=> 4-Hydroxy-3-methylbenzaldehyde + 4 Reduced azurin + 4 H+ (R11194, EC 1.17.9.1). Catalysed by 4-cresol dehydrogenase (hydroxylating) flavoprotein subunit: AFA_05565.
